Corynebacterium glutamicum ATCC 13032_GCF_000011325.1.seed (wupeng1998/PEAR), a genome-scale metabolic model of Corynebacterium glutamicum ATCC 13032: subsystems with one or two reactions
The model file names no subsystems; reactions are grouped by the subsystem or pathway that their identifiers have in BiGG, VMH, KEGG or MetaCyc, so a group may be only a fragment of its pathway.

(aminomethyl)phosphonate degradation
1. diphosphate phosphohydrolase, EC 3.6.1.1
   H2O + PPi → 2 Phosphate + H+  (cytosol)
   Genes: CGL_RS13460 [WP_011015320.1]

Lysine degradation
1. glutarate-semialdehyde:NAD+ oxidoreductase, EC 1.2.1.20
   H2O + NAD + 5-Oxopentanoate → NADH + 2 H+ + Glutarate  (cytosol)
   Genes: CGL_RS13525 [WP_011015326.1] or CGL_RS02755 [WP_011013720.1]
2. 6-Amino-2-oxohexanoate cyclation
   2-Oxo-6-aminocaproate → H2O + H+ + delta1-Piperideine-2-carboxylate  (cytosol)

Taurine and hypotaurine metabolism
1. ATP:acetate phosphotransferase, EC 2.7.2.1, 2.7.2.15
   ATP + Acetate ⇌ ADP + Acetylphosphate  (cytosol)
   Genes: CGL_RS13720 [WP_003862874.1]
2. acetyl-CoA:phosphate acetyltransferase, EC 2.3.1.8
   Phosphate + Acetyl-CoA ⇌ CoA + Acetylphosphate  (cytosol)
   Genes: pta [WP_011015350.1]

sporopollenin precursors biosynthesis
1. lauroyl-CoA hydrolase, EC 3.1.2.2
   H2O + Lauroyl-CoA → CoA + H+ + ddca  (cytosol)
   Genes: CGL_RS08305 [WP_011014521.1]

Cyanoamino acid metabolism
1. (5-Glutamyl)-peptide:amino-acid 5-glutamyltransferase, EC 2.3.2.2
   L-Glutamate + L-3-Cyanoalanine ⇌ H2O + gamma-Glutamyl-beta-cyanoalanine  (cytosol)
   Genes: ggt [WP_011014002.1]

ketogluconate metabolism
1. 2-dehydro-D-gluconate:NADP+ 2-oxidoreductase, EC 1.1.1.274
   NADP + 2-Dehydro-D-gluconate ⇌ NADPH + H+ + 2,5-diketo-D-gluconate  (cytosol)
   Genes: CGL_RS11695 [WP_011265932.1]

L-lysine biosynthesis I
1. L-Aspartate-4-semialdehyde hydro-lyase (adding pyruvate and cyclizing), EC 4.2.1.52
   Pyruvate + L-Aspartate4-semialdehyde → 2 H2O + H+ + Dihydrodipicolinate  (cytosol)
   Genes: dapA [WP_011014792.1]

catechol degradation to beta-ketoadipate
1. 2,5-Dihydro-5-oxofuran-2-acetate lyase (decyclizing), EC 5.5.1.1
   Muconolactone ⇌ H+ + cis,cis-Muconate  (cytosol)
   Genes: CGL_RS11905 [WP_011015092.1]
2. 5-oxo-2,5-dihydrofuran-2-acetate delta3-delat2-isomerase, EC 5.3.3.4
   Muconolactone ⇌ 3-oxoadipate-enol-lactone  (cytosol)
   Genes: catC [WP_003859234.1]

Ascorbate and aldarate metabolism
1. 5-Dehydro-4-deoxy-D-glucarate hydro-lyase (decarboxylating), EC 4.2.1.41
   H+ + 5-Dehydro-4-deoxy-D-glucarate → H2O + CO2 + 2,5-Dioxopentanoate  (cytosol)
   Genes: CGL_RS02305 [WP_003860476.1]

Carbon fixation pathways in prokaryotes
1. propanoyl-CoA:NADP+ 2-oxidoreductase, EC 1.3.1.-, 1.3.1.84
   NADPH + Acrylyl-CoA ⇌ NADP + Propionyl-CoA  (cytosol)
   Genes: CGL_RS12605 [WP_011015197.1]

Lipoic acid metabolism
1. ATP:lipoate adenylyltransferase, EC 2.7.7.63
   ATP + Lipoate → PPi + Lipoyl-AMP  (cytosol)
   Genes: CGL_RS05355 [WP_011014101.1]
2. ATP:lipoate adenylyltransferase, EC 2.7.7.63
   ATP + (R)-Lipoic acid → PPi + Lipoyl-AMP  (cytosol)
   Genes: CGL_RS05355 [WP_011014101.1]

superoxide radicals degradation
1. Superoxide:superoxide oxidoreductase, EC 1.15.1.1
   O2 + H2O2 → 2 H+ + 2 O2-  (cytosol)
   Genes: CGL_RS14560 [WP_003862560.1]

TCA cycle VII (acetate-producers)
1. FAD-dependent malate dehydrogenase, EC 1.1.5.4, 1.1.99.16
   L-Malate + Ubiquinone-8 → Oxaloacetate + Ubiquinol-8  (cytosol)
   Genes: mqo [WP_011014814.1]

Nitrogen metabolism
1. carbonate hydro-lyase (carbon-dioxide-forming), EC 4.2.1.1
   H+ + H2CO3 ⇌ H2O + CO2  (cytosol)
   Genes: CGL_RS13315 [WP_003853851.1]
2. carbamate hydro-lyase, EC 3.5.1.110, 4.2.1.104
   2 H+ + Carbamate → CO2 + NH3  (cytosol)

Aminoacyl-tRNA biosynthesis
1. L-Proline:tRNA(Pro) ligase (AMP-forming), EC 6.1.1.15
   ATP + L-Proline + tRNA(Pro) → PPi + AMP + 2 H+ + L-Prolyl-tRNA(Pro)  (cytosol)
   Genes: CGL_RS09920 [WP_003857500.1]

glycerol degradation V
1. Phosphoenolpyruvate:glycerone phosphotransferase, EC 2.7.1.121
   Phosphoenolpyruvate + Glycerone ⇌ Pyruvate + Glycerone-phosphate  (cytosol)
   Genes: CGL_RS09640 [WP_003857409.1]

heterolactic fermentation
1. rxn11040, EC 1.1.1.343, 1.1.1.44
   NAD + 6-Phospho-D-gluconate → NADH + CO2 + D-Ribulose5-phosphate  (cytosol)
   Genes: gndA [WP_003863756.1]

ATP biosynthesis
1. F(1)-ATPase, EC 3.6.3.14, 7.1.2.2
   ADP [cytosol] + Phosphate [cytosol] + 4 H+ [extracellular] ⇌ H2O [cytosol] + ATP [cytosol] + 3 H+ [cytosol]
   Genes: CGL_RS06015 [WP_003854855.1] or (CGL_RS06025 [WP_003854845.1] and atpD [WP_011014204.1] and CGL_RS06000 [WP_003854858.1] and CGL_RS06035 [WP_011014203.1] and CGL_RS06045 [WP_003861337.1] and atpA [WP_011014202.1]) or CGL_RS06020 [WP_011014201.1] or atpB [WP_003854856.1]

adenosylcobalamin biosynthesis II (aerobic)
1. S-adenosyl-L-methionine:uroporphyrinogen-III C-methyltransferase, EC 2.1.1.107
   S-Adenosyl-L-methionine + UroporphyrinogenIII ⇌ S-Adenosyl-homocysteine + H+ + Precorrin 1  (cytosol)
   Genes: CGL_RS02185 [WP_011013645.1] or cobA [WP_011014811.1]
2. S-adenosyl-L-methionine:precorrin-1 C-methyltransferase, EC 2.1.1.107
   S-Adenosyl-L-methionine + Precorrin 1 ⇌ S-Adenosyl-homocysteine + Precorrin 2  (cytosol)
   Genes: CGL_RS02185 [WP_011013645.1] or cobA [WP_011014811.1]

D-Alanine metabolism
1. alanine racemase, EC 5.1.1.1
   L-Alanine ⇌ D-Alanine  (cytosol)
   Genes: alr [WP_011013748.1]
2. D-AlanineD-Alanine ligase (ADP-forming), EC 6.3.2.4
   ATP + 2 D-Alanine → ADP + Phosphate + H+ + Ala-Ala  (cytosol)
   Genes: CGL_RS06575 [WP_011014285.1]

Butanoate metabolism
1. Acetoacetate:CoA ligase (AMP-forming), EC 6.2.1.16
   ATP + CoA + Acetoacetate → PPi + AMP + H+ + Acetoacetyl-CoA  (cytosol)
   Genes: CGL_RS01490 [WP_011013532.1] or CGL_RS02045 [WP_003855494.1] or CGL_RS11385 [WP_003859440.1]

superpathway of methylglyoxal degradation
1. D-lactate dehydrogenase, EC 1.1.-.-, 1.1.2.4, 1.1.5.-
   D-Lactate + Ubiquinone-8 → Pyruvate + Ubiquinol-8  (cytosol)
   Genes: dld [WP_011013960.1]

aerobic respiration I (cytochrome c)
1. dihydronicotinamide adenine dinucleotide-coenzyme Q reductase, EC 1.6.5.2, 1.6.5.3, 1.6.5.9
   NADH + H+ + Ubiquinone-8 → NAD + Ubiquinol-8  (cytosol)
   Genes: CGL_RS07330 [WP_003863745.1] or CGL_RS01055 [WP_011265496.1] or CGL_RS07860 [WP_020948586.1] or CGL_RS15295 [WP_011015614.1]
2. fumarate reductase complex (i.e. FRD, involved in anaerobic respiration, repressed in aerobic respiration), EC 1.3.5.1, 1.3.99.1
   Succinate + Ubiquinone-8 ⇌ Fumarate + Ubiquinol-8  (cytosol)
   Genes: CGL_RS01905 [WP_011013606.1] or CGL_RS01900 [WP_003855465.1] or CGL_RS01910 [WP_011013607.1]

Synthesis and degradation of ketone bodies
1. succinyl-CoA:acetoacetate CoA-transferase, EC 2.8.3.5
   Succinyl-CoA + Acetoacetate ⇌ Succinate + Acetoacetyl-CoA  (cytosol)
   Genes: CGL_RS11845 [WP_003859257.1] or CGL_RS11850 [WP_003859254.1]

Biosynthesis of unsaturated fatty acids
1. Stearoyl-CoA hydrolase, EC 3.1.2.2
   H2O + strcoa → CoA + H+ + ocdca  (cytosol)
   Genes: CGL_RS08305 [WP_011014521.1]

ophiobolin F biosynthesis
1. geranylgeranyl-diphosphate:isopentenyl-diphosphate transtransferase, EC 2.5.1.81
   Isopentenyldiphosphate + Geranylgeranyl diphosphate → PPi + H+ + pendp  (cytosol)
   Genes: CGL_RS02400 [WP_011013676.1]

enterobacterial common antigen biosynthesis
1. UDP-N-acetyl-D-glucosamine:undecaprenyl-phosphate N-acetyl-D-glucosamine phosphotransferase, EC 2.7.8.33
   UDP-N-acetylglucosamine + Undecaprenylphosphate ⇌ UMP + Undecaprenyl diphospho N-acetyl-glucosamine  (cytosol)
   Genes: CGL_RS05995 [WP_011014199.1]

phenylmercury acetate degradation
1. Hg:NADP+ oxidoreductase, EC 1.16.1.1
   NADP + Hg ⇌ NADPH + H+ + Hg2+  (cytosol)
   Genes: CGL_RS15000 [WP_041625711.1]

pyruvate to cytochrome bo oxidase electron transfer
1. pyruvic (cytochrome b1) dehydrogenase, EC 1.2.2.2, 1.2.5.1
   H2O + Pyruvate + Ubiquinone-8 → CO2 + Acetate + Ubiquinol-8  (cytosol)
   Genes: CGL_RS13025 [WP_011015247.1]

long-chain fatty acid activation
1. acyl-coenzyme A ligase, EC 6.2.1.3
   ATP + CoA + ocdca → PPi + AMP + H+ + strcoa  (cytosol)
   Genes: CGL_RS01490 [WP_011013532.1] or CGL_RS02045 [WP_003855494.1] or CGL_RS11385 [WP_003859440.1]
2. acyl-coenzyme A ligase, EC 6.2.1.3
   ATP + CoA + Myristic acid → PPi + AMP + H+ + Myristoyl-CoA  (cytosol)
   Genes: CGL_RS01490 [WP_011013532.1] or CGL_RS02045 [WP_003855494.1] or CGL_RS11385 [WP_003859440.1]

Styrene degradation
1. AMID5, EC 3.5.1.4
   H2O + Acrylamide → NH3 + Acrylate  (cytosol)
   Genes: CGL_RS13915 [WP_011015383.1]

trehalose biosynthesis I
1. UDPglucose:D-glucose-6-phosphate 1-alpha-D-glucosyltransferase, EC 2.4.1.15
   UDP-glucose + D-glucose-6-phosphate ⇌ UDP + Trehalose 6-phosphate  (cytosol)
   Genes: CGL_RS13100 [WP_011015258.1]

superpathway of histidine, purine, and pyrimidine biosynthesis
1. (S)-dihydroorotate:quinone oxidoreductase, EC 1.3.3.1, 1.3.5.2
   S-Dihydroorotate + Ubiquinone-8 → Orotate + Ubiquinol-8  (cytosol)
   Genes: CGL_RS07605 [WP_011014420.1]

Lipopolysaccharide biosynthesis
1. (R)-3-Hydroxytetradecanoly-[acyl-carrier-protein]:UDP-N-acetyl-glucosamine 3-O-(3-hydroxytetradecanoyl)transferase, EC 2.3.1.129
   UDP-N-acetylglucosamine + H+ + HMA → UDP-3-O-(beta-hydroxymyristoyl)-N-acetylglucosamine + ACP  (cytosol)
   Genes: CGL_RS11160 [WP_003859586.1]

9-decynoate biosynthesis
1. acyl-[acyl-carrier-protein] synthetase  (n-C10:0), EC 6.2.1.20
   ATP + Decanoate + ACP → PPi + AMP + H+ + Decanoyl-ACP  (cytosol)
   Genes: CGL_RS11160 [WP_003859586.1]

Tryptophan metabolism
1. Indole-3-acetamide amidohydrolase, EC 3.5.1.4
   H2O + Indole-3-acetamide → NH3 + Indoleacetate  (cytosol)
   Genes: CGL_RS13915 [WP_011015383.1]
2. rxn02989
   2-Amino-3-carboxymuconate semialdehyde → H2O + Quinolinate  (cytosol)

sedoheptulose bisphosphate bypass
1. ATP:Sedoheptulose 7-phosphate 1-phosphotransferase, EC 2.7.1.11
   ATP + Sedoheptulose7-phosphate → ADP + H+ + Sedoheptulose 1,7-bisphosphate  (cytosol)
   Genes: CGL_RS06230 [WP_011265707.1]

superpathway of purine nucleotides de novo biosynthesis II
1. glycinamide ribonucleotide transformylase, EC 2.1.2.-
   ATP + Formate + GAR → ADP + Phosphate + H+ + N-Formyl-GAR  (cytosol)
   Genes: purT [WP_003853648.1]

pentose phosphate pathway (oxidative branch) I
1. D-glucose-6-phosphate:NADP+ 1-oxidoreductase, EC 1.1.1.363, 1.1.1.49
   NADP + D-glucose-6-phosphate ⇌ NADPH + H+ + 6-phospho-D-glucono-1-5-lactone  (cytosol)
   Genes: zwf [WP_011014457.1]

thiamine diphosphate biosynthesis I (E. coli)
1. thiamin phosphate synthase, EC 2.5.1.3
   2 H+ + 4-Amino-2-methyl-5-diphosphomethylpyrimidine + (2R,5Z)-4-methyl-5-[2-(phosphonatooxy)ethylidene]-2,5-dihydro-1,3-thiazole-2-carboxylate → CO2 + PPi + Thiamine phosphate  (cytosol)
   Genes: CGL_RS10130 [WP_011014839.1]

base-degraded thiamine salvage
1. 4-amino-5-aminomethyl-2-methylpyrimidine aminohydrolase, EC 3.5.99.2
   H2O + H+ + (4-amino-2-methylpyrimidin-5-yl)methanaminium ⇌ NH3 + Toxopyrimidine  (cytosol)
   Genes: CGL_RS07320 [WP_011014382.1]

thiazole biosynthesis II (aerobic bacteria)
1. ATP:[ThiS] adenylyltransferase, EC 2.7.7.73, 2.7.7.M15
   PPi + Adenylated-ThiS-Proteins → ATP + C-terminal Gly-Gly residue  (cytosol)
   Genes: CGL_RS10150 [WP_011014840.1]
2. thiazole synthase, EC 2.8.1.10
   2 H2O + H+ + (2R,5Z)-4-methyl-5-[2-(phosphonatooxy)ethylidene]-2,5-dihydro-1,3-thiazole-2-carboxylate + C-terminal Gly-Gly residue → 1-deoxy-D-xylulose5-phosphate + Iminoglycine + C-terminal Gly-NH-CH(2)-C(O)SH residue  (cytosol)
   Genes: CGL_RS10145 [WP_003857587.1]

bis(guanylyl molybdenum cofactor) biosynthesis
1. rxn41683_c0
   H+ + Molybdopterin + Mo-molybdopterin ⇌ H2O + bis(molybdenum cofactor)  (cytosol)
   Genes: mobA [WP_011014193.1]
2. rxn44539_c0, EC 2.7.7.77
   2 GTP + bis(molybdenum cofactor) ⇌ 2 PPi + bis(guanylyl molybdopterin) cofactor  (cytosol)
   Genes: mobA [WP_011014193.1]

biotin biosynthesis II
1. L-lysine:8-amino-7-oxononanoate aminotransferase, EC 2.6.1.105
   L-Lysine + 8-Amino-7-oxononanoate ⇌ 7-8-Diaminononanoate + Allysine  (cytosol)
   Genes: CGL_RS12995 [WP_011015243.1]

guanylyl molybdenum cofactor biosynthesis
1. MobA, EC 2.7.7.77
   GTP + Mo-molybdopterin ⇌ PPi + MGD  (cytosol)
   Genes: mobA [WP_011014193.1]

pyruvate fermentation to acetate and lactate I
1. pyruvate:NAD+ 2-oxidoreductase (CoA-acetylating), EC 1.2.1.-, 1.2.1.M10, 1.2.4.1
   NAD + CoA + Pyruvate → NADH + CO2 + Acetyl-CoA  (cytosol)
   Genes: aceE [WP_011014985.1] or sucB [WP_011014958.1] or lpdA [WP_011013602.1]

methylerythritol phosphate pathway I
1. rxn43581_c0, EC 1.17.7.3
   H2O + 1-Hydroxy-2-methyl-2-butenyl 4-diphosphate + Oxidized-flavodoxins ⇌ 2 H+ + 2-C-methyl-D-erythritol2-4-cyclodiphosphate + Reduced-flavodoxins  (cytosol)
   Genes: ispG [WP_003857537.1]

glucosylglycerate biosynthesis I
1. alpha-D-glucosyl-3-phospho-D-glycerate phosphohydrolase, EC 3.1.3.85
   H2O + (2R)-2-(alpha-D-Glucopyranosyloxy)-3-(phosphonooxy)propanoate ⇌ Phosphate + (2R)-2-(alpha-D-glucopyranosyloxy)-3-hydroxypropanoate  (cytosol)
   Genes: CGL_RS11650 [WP_003859329.1]

lipoate biosynthesis and incorporation III (Bacillus)
1. octanoyl:GcvH transferase, EC 2.3.1.181
   Octanoyl-ACP + Gcv-H ⇌ H+ + ACP + N(6)-octanoyl-L-lysine residue  (cytosol)
   Genes: lipB [WP_003856633.1]

glycogen degradation I
1. maltodextrin phosphorylase, EC 2.4.1.1
   Phosphate + Maltotetraose → Glucose-1-phosphate + Amylotriose  (cytosol)
   Genes: malP [WP_011014275.1] or glgP [WP_231838273.1]

L-lysine degradation VII
1. RXN-8243
   H2O2 + 2-Oxo-6-aminocaproate → H2O + CO2 + 5-Aminopentanoate  (cytosol)

poly(ribitol phosphate) wall teichoic acid biosynthesis I (B. subtilis)
1. UDP-N-acetyl-D-mannosamine:N-acetyl-beta-D-glucosaminyldiphosphoundecaprenol beta-1,4-N-acetylmannosaminyltransferase, EC 2.4.1.187
   UDP-N-acetyl-D-mannosamine + Undecaprenyl diphospho N-acetyl-glucosamine → N-Acetyl-beta-D-mannosaminyl-1,4-N-acetyl-D- glucosaminyldiphosphoundecaprenol + UDP  (cytosol)

rubber biosynthesis
1. Farnesyl diphosphate:Isopentenyl diphosphate farnesyl cistransferase, EC 2.5.1.-
   Isopentenyldiphosphate + Farnesyldiphosphate → trans,trans,cis-Geranylgeranyl diphosphate + PPi + H+  (cytosol)

pyridoxal 5'-phosphate biosynthesis II
1. pyridoxal 5'-phosphate synthase (glutamine hydrolyzing), EC 4.3.3.6
   L-Glutamine + ribose-5-phosphate + Glyceraldehyde3-phosphate → 3 H2O + Phosphate + Pyridoxal phosphate + L-Glutamate + H+  (cytosol)

2-methylcitrate cycle I
1. 2-hydroxybutane-1,2,3-tricarboxylate hydro-lyase, EC 4.2.1.79
   (1S,2S)-2-hydroxy-1-methylpropane-1,2,3-tricarboxylate → H2O + cis-2-Methylaconitate  (cytosol)

2-methylcitrate cycle II
1. 2-methylcitrate synthase, EC 2.3.3.5
   H2O + Oxaloacetate + Propionyl-CoA → CoA + H+ + (1S,2S)-2-hydroxy-1-methylpropane-1,2,3-tricarboxylate  (cytosol)

L-histidine degradation V
1. rxn45106_c0, EC 2.6.1.58
   Pyruvate + L-Histidine → L-Alanine  (cytosol)

mixed acid fermentation
1. phosphate:oxaloacetate carboxy-lyase (phosphorylating), EC 4.1.1.31
   Phosphate + Oxaloacetate → Phosphoenolpyruvate + H2CO3  (cytosol)